One subsystem of The Consensus Genome-Scale Metabolic Model of Yeast (hongzhonglu/digital_cell_course), a genome-scale metabolic model of Saccharomyces cerevisiae S288C: 218 reactions and 19 genes (part 1 of 2).

reaction | equation | compartment | EC | gene rule | PMID
alcohol dehydrogenase (glycerol, NADP) | D-glyceraldehyde + H+ + NADPH => glycerol + NADP(+) | cytoplasm | 1.1.1.-, 1.1.1.21 | YPR1 [YDR368W] or GRE3 [YHR104W] | 12210903
glycerol kinase | ATP + glycerol => ADP + glycerol 3-phosphate + H+ | cytoplasm | 2.7.1.30 | GUT1 [YHL032C] | -
glycerol-3-phosphatase | glycerol 3-phosphate + H2O => glycerol + phosphate | cytoplasm | 3.1.3.21 | GPP2 [YER062C] or GPP1 [YIL053W] | -
glycerol-3-phosphate acyltransferase (16:0), ER membrane | 2 H+ + palmitoyl-CoA + glycerol 3-phosphate => CoA + 1-acyl-sn-glycerol 3-phosphate (16:0) | endoplasmic reticulum membrane | 2.3.1.15, 2.3.1.42 | SCT1 [YBL011W] or GPT2 [YKR067W] | 22345606
1-acyl-sn-glycerol-3-phosphate acyltransferase (1-16:0, 2-16:1), ER membrane | palmitoleoyl-CoA(4-) + 1-acyl-sn-glycerol 3-phosphate (16:0) => CoA + phosphatidate (1-16:0, 2-16:1) | endoplasmic reticulum membrane | 2.3.1.23, 2.3.1.51 | ALE1 [YOR175C] | 22345606
1-acyl-sn-glycerol-3-phosphate acyltransferase (1-16:0, 2-18:1), ER membrane | oleoyl-CoA + 1-acyl-sn-glycerol 3-phosphate (16:0) => CoA + phosphatidate (1-16:0, 2-18:1) | endoplasmic reticulum membrane | 2.3.1.23, 2.3.1.51 | SLC1 [YDL052C] or ALE1 [YOR175C] | 22345606
glycerol-3-phosphate acyltransferase (16:1), ER membrane | 2 H+ + palmitoleoyl-CoA(4-) + glycerol 3-phosphate => CoA + 1-acyl-sn-glycerol 3-phosphate (16:1) | endoplasmic reticulum membrane | 2.3.1.15, 2.3.1.42 | SCT1 [YBL011W] or GPT2 [YKR067W] | 22345606
1-acyl-sn-glycerol-3-phosphate acyltransferase (1-16:1, 2-16:1), ER membrane | palmitoleoyl-CoA(4-) + 1-acyl-sn-glycerol 3-phosphate (16:1) => CoA + phosphatidate (1-16:1, 2-16:1) | endoplasmic reticulum membrane | 2.3.1.23, 2.3.1.51 | ALE1 [YOR175C] | 22345606
PA phosphatase (1-16:1, 2-16:1), ER membrane | H2O + phosphatidate (1-16:1, 2-16:1) => 2 H+ + phosphate + diglyceride (1-16:1, 2-16:1) | endoplasmic reticulum membrane | 3.1.3.4 | PAH1 [YMR165C] | 22345606
PE (1-16:0, 2-16:1) diacylglycerol (1-16:1, 2-16:1) acyltransferase, ER membrane | diglyceride (1-16:1, 2-16:1) + phosphatidylethanolamine (1-16:0, 2-16:1) <=> triglyceride (1-16:1, 2-16:1, 3-16:1) + 1-acylglycerophosphoethanolamine (16:0) | endoplasmic reticulum membrane | 2.3.1.158 | LRO1 [YNR008W] | 22345606
PE (1-16:1, 2-16:1) diacylglycerol (1-16:1, 2-16:1) acyltransferase, ER membrane | diglyceride (1-16:1, 2-16:1) + phosphatidylethanolamine (1-16:1, 2-16:1) <=> triglyceride (1-16:1, 2-16:1, 3-16:1) + 1-acylglycerophosphoethanolamine (16:1) | endoplasmic reticulum membrane | 2.3.1.158 | LRO1 [YNR008W] | 22345606
PE (1-18:0, 2-16:1) diacylglycerol (1-16:1, 2-16:1) acyltransferase, ER membrane | diglyceride (1-16:1, 2-16:1) + phosphatidylethanolamine (1-18:0, 2-16:1) <=> triglyceride (1-16:1, 2-16:1, 3-16:1) + 1-acylglycerophosphoethanolamine (18:0) | endoplasmic reticulum membrane | 2.3.1.158 | LRO1 [YNR008W] | 22345606
PE (1-18:1, 2-16:1) diacylglycerol (1-16:1, 2-16:1) acyltransferase, ER membrane | diglyceride (1-16:1, 2-16:1) + phosphatidylethanolamine (1-18:1, 2-16:1) <=> triglyceride (1-16:1, 2-16:1, 3-16:1) + 1-acylglycerophosphoethanolamine (18:1) | endoplasmic reticulum membrane | 2.3.1.158 | LRO1 [YNR008W] | 22345606
PC (1-16:0, 2-16:1) diacylglycerol (1-16:1, 2-16:1) acyltransferase, ER membrane | diglyceride (1-16:1, 2-16:1) + phosphatidylcholine (1-16:0, 2-16:1) <=> triglyceride (1-16:1, 2-16:1, 3-16:1) + 1-acylglycerophosphocholine (16:0) | endoplasmic reticulum membrane | 2.3.1.158 | LRO1 [YNR008W] | 22345606
PC (1-16:1, 2-16:1) diacylglycerol (1-16:1, 2-16:1) acyltransferase, ER membrane | diglyceride (1-16:1, 2-16:1) + phosphatidylcholine (1-16:1, 2-16:1) <=> triglyceride (1-16:1, 2-16:1, 3-16:1) + 1-acylglycerophosphocholine (16:1) | endoplasmic reticulum membrane | 2.3.1.158 | LRO1 [YNR008W] | 22345606
PC (1-18:0, 2-16:1) diacylglycerol (1-16:1, 2-16:1) acyltransferase, ER membrane | diglyceride (1-16:1, 2-16:1) + phosphatidylcholine (1-18:0, 2-16:1) <=> triglyceride (1-16:1, 2-16:1, 3-16:1) + 1-acylglycerophosphocholine (18:0) | endoplasmic reticulum membrane | 2.3.1.158 | LRO1 [YNR008W] | 22345606
PC (1-18:1, 2-16:1) diacylglycerol (1-16:1, 2-16:1) acyltransferase, ER membrane | diglyceride (1-16:1, 2-16:1) + phosphatidylcholine (1-18:1, 2-16:1) <=> triglyceride (1-16:1, 2-16:1, 3-16:1) + 1-acylglycerophosphocholine (18:1) | endoplasmic reticulum membrane | 2.3.1.158 | LRO1 [YNR008W] | 22345606
PC (1-18:1, 2-16:1) diacylglycerol (1-16:0, 2-16:1) acyltransferase, ER membrane | diglyceride (1-16:0, 2-16:1) + phosphatidylcholine (1-18:1, 2-16:1) <=> triglyceride (1-16:0, 2-16:1, 3-16:1) + 1-acylglycerophosphocholine (18:1) | endoplasmic reticulum membrane | 2.3.1.158 | LRO1 [YNR008W] | 22345606
PE (1-16:0, 2-16:1) diacylglycerol (1-16:0, 2-16:1) acyltransferase, ER membrane | diglyceride (1-16:0, 2-16:1) + phosphatidylethanolamine (1-16:0, 2-16:1) <=> triglyceride (1-16:0, 2-16:1, 3-16:1) + 1-acylglycerophosphoethanolamine (16:0) | endoplasmic reticulum membrane | 2.3.1.158 | LRO1 [YNR008W] | 22345606
PE (1-16:1, 2-16:1) diacylglycerol (1-16:0, 2-16:1) acyltransferase, ER membrane | diglyceride (1-16:0, 2-16:1) + phosphatidylethanolamine (1-16:1, 2-16:1) <=> triglyceride (1-16:0, 2-16:1, 3-16:1) + 1-acylglycerophosphoethanolamine (16:1) | endoplasmic reticulum membrane | 2.3.1.158 | LRO1 [YNR008W] | 22345606
PE (1-18:0, 2-16:1) diacylglycerol (1-16:0, 2-16:1) acyltransferase, ER membrane | diglyceride (1-16:0, 2-16:1) + phosphatidylethanolamine (1-18:0, 2-16:1) <=> triglyceride (1-16:0, 2-16:1, 3-16:1) + 1-acylglycerophosphoethanolamine (18:0) | endoplasmic reticulum membrane | 2.3.1.158 | LRO1 [YNR008W] | 22345606
PE (1-18:1, 2-16:1) diacylglycerol (1-16:0, 2-16:1) acyltransferase, ER membrane | diglyceride (1-16:0, 2-16:1) + phosphatidylethanolamine (1-18:1, 2-16:1) <=> triglyceride (1-16:0, 2-16:1, 3-16:1) + 1-acylglycerophosphoethanolamine (18:1) | endoplasmic reticulum membrane | 2.3.1.158 | LRO1 [YNR008W] | 22345606
PC (1-16:0, 2-16:1) diacylglycerol (1-16:0, 2-16:1) acyltransferase, ER membrane | diglyceride (1-16:0, 2-16:1) + phosphatidylcholine (1-16:0, 2-16:1) <=> triglyceride (1-16:0, 2-16:1, 3-16:1) + 1-acylglycerophosphocholine (16:0) | endoplasmic reticulum membrane | 2.3.1.158 | LRO1 [YNR008W] | 22345606
PC (1-16:1, 2-16:1) diacylglycerol (1-16:0, 2-16:1) acyltransferase, ER membrane | diglyceride (1-16:0, 2-16:1) + phosphatidylcholine (1-16:1, 2-16:1) <=> triglyceride (1-16:0, 2-16:1, 3-16:1) + 1-acylglycerophosphocholine (16:1) | endoplasmic reticulum membrane | 2.3.1.158 | LRO1 [YNR008W] | 22345606
PC (1-18:0, 2-16:1) diacylglycerol (1-16:0, 2-16:1) acyltransferase, ER membrane | diglyceride (1-16:0, 2-16:1) + phosphatidylcholine (1-18:0, 2-16:1) <=> triglyceride (1-16:0, 2-16:1, 3-16:1) + 1-acylglycerophosphocholine (18:0) | endoplasmic reticulum membrane | 2.3.1.158 | LRO1 [YNR008W] | 22345606
PC (1-18:0, 2-18:1) diacylglycerol (1-16:0, 2-16:1) acyltransferase, ER membrane | diglyceride (1-16:0, 2-16:1) + phosphatidylcholine (1-18:0, 2-18:1) <=> triglyceride (1-16:0, 2-16:1, 3-18:1) + 1-acylglycerophosphocholine (18:0) | endoplasmic reticulum membrane | 2.3.1.158 | LRO1 [YNR008W] | 22345606
PE (1-16:0, 2-18:1) diacylglycerol (1-16:0, 2-16:1) acyltransferase, ER membrane | diglyceride (1-16:0, 2-16:1) + phosphatidylethanolamine (1-16:0, 2-18:1) <=> triglyceride (1-16:0, 2-16:1, 3-18:1) + 1-acylglycerophosphoethanolamine (16:0) | endoplasmic reticulum membrane | 2.3.1.158 | LRO1 [YNR008W] | 22345606
PE (1-16:1, 2-18:1) diacylglycerol (1-16:0, 2-16:1) acyltransferase, ER membrane | diglyceride (1-16:0, 2-16:1) + phosphatidylethanolamine (1-16:1, 2-18:1) <=> triglyceride (1-16:0, 2-16:1, 3-18:1) + 1-acylglycerophosphoethanolamine (16:1) | endoplasmic reticulum membrane | 2.3.1.158 | LRO1 [YNR008W] | 22345606
PE (1-18:0, 2-18:1) diacylglycerol (1-16:0, 2-16:1) acyltransferase, ER membrane | diglyceride (1-16:0, 2-16:1) + phosphatidylethanolamine (1-18:0, 2-18:1) <=> triglyceride (1-16:0, 2-16:1, 3-18:1) + 1-acylglycerophosphoethanolamine (18:0) | endoplasmic reticulum membrane | 2.3.1.158 | LRO1 [YNR008W] | 22345606
PE (1-18:1, 2-18:1) diacylglycerol (1-16:0, 2-16:1) acyltransferase, ER membrane | diglyceride (1-16:0, 2-16:1) + phosphatidylethanolamine (1-18:1, 2-18:1) <=> triglyceride (1-16:0, 2-16:1, 3-18:1) + 1-acylglycerophosphoethanolamine (18:1) | endoplasmic reticulum membrane | 2.3.1.158 | LRO1 [YNR008W] | 22345606
PC (1-16:0, 2-18:1) diacylglycerol (1-16:0, 2-16:1) acyltransferase, ER membrane | diglyceride (1-16:0, 2-16:1) + phosphatidylcholine (1-16:0, 2-18:1) <=> triglyceride (1-16:0, 2-16:1, 3-18:1) + 1-acylglycerophosphocholine (16:0) | endoplasmic reticulum membrane | 2.3.1.158 | LRO1 [YNR008W] | 22345606
PC (1-16:1, 2-18:1) diacylglycerol (1-16:0, 2-16:1) acyltransferase, ER membrane | diglyceride (1-16:0, 2-16:1) + phosphatidylcholine (1-16:1, 2-18:1) <=> triglyceride (1-16:0, 2-16:1, 3-18:1) + 1-acylglycerophosphocholine (16:1) | endoplasmic reticulum membrane | 2.3.1.158 | LRO1 [YNR008W] | 22345606
PC (1-18:1, 2-18:1) diacylglycerol (1-16:0, 2-16:1) acyltransferase, ER membrane | diglyceride (1-16:0, 2-16:1) + phosphatidylcholine (1-18:1, 2-18:1) <=> triglyceride (1-16:0, 2-16:1, 3-18:1) + 1-acylglycerophosphocholine (18:1) | endoplasmic reticulum membrane | 2.3.1.158 | LRO1 [YNR008W] | 22345606
PC (1-18:1, 2-18:1) diacylglycerol (1-16:1, 2-16:1) acyltransferase, ER membrane | diglyceride (1-16:1, 2-16:1) + phosphatidylcholine (1-18:1, 2-18:1) <=> triglyceride (1-16:1, 2-16:1, 3-18:1) + 1-acylglycerophosphocholine (18:1) | endoplasmic reticulum membrane | 2.3.1.158 | LRO1 [YNR008W] | 22345606
PE (1-16:0, 2-18:1) diacylglycerol (1-16:1, 2-16:1) acyltransferase, ER membrane | diglyceride (1-16:1, 2-16:1) + phosphatidylethanolamine (1-16:0, 2-18:1) <=> triglyceride (1-16:1, 2-16:1, 3-18:1) + 1-acylglycerophosphoethanolamine (16:0) | endoplasmic reticulum membrane | 2.3.1.158 | LRO1 [YNR008W] | 22345606
PE (1-16:1, 2-18:1) diacylglycerol (1-16:1, 2-16:1) acyltransferase, ER membrane | diglyceride (1-16:1, 2-16:1) + phosphatidylethanolamine (1-16:1, 2-18:1) <=> triglyceride (1-16:1, 2-16:1, 3-18:1) + 1-acylglycerophosphoethanolamine (16:1) | endoplasmic reticulum membrane | 2.3.1.158 | LRO1 [YNR008W] | 22345606
PE (1-18:0, 2-18:1) diacylglycerol (1-16:1, 2-16:1) acyltransferase, ER membrane | diglyceride (1-16:1, 2-16:1) + phosphatidylethanolamine (1-18:0, 2-18:1) <=> triglyceride (1-16:1, 2-16:1, 3-18:1) + 1-acylglycerophosphoethanolamine (18:0) | endoplasmic reticulum membrane | 2.3.1.158 | LRO1 [YNR008W] | 22345606
PE (1-18:1, 2-18:1) diacylglycerol (1-16:1, 2-16:1) acyltransferase, ER membrane | diglyceride (1-16:1, 2-16:1) + phosphatidylethanolamine (1-18:1, 2-18:1) <=> triglyceride (1-16:1, 2-16:1, 3-18:1) + 1-acylglycerophosphoethanolamine (18:1) | endoplasmic reticulum membrane | 2.3.1.158 | LRO1 [YNR008W] | 22345606
PC (1-16:0, 2-18:1) diacylglycerol (1-16:1, 2-16:1) acyltransferase, ER membrane | diglyceride (1-16:1, 2-16:1) + phosphatidylcholine (1-16:0, 2-18:1) <=> triglyceride (1-16:1, 2-16:1, 3-18:1) + 1-acylglycerophosphocholine (16:0) | endoplasmic reticulum membrane | 2.3.1.158 | LRO1 [YNR008W] | 22345606
PC (1-16:1, 2-18:1) diacylglycerol (1-16:1, 2-16:1) acyltransferase, ER membrane | diglyceride (1-16:1, 2-16:1) + phosphatidylcholine (1-16:1, 2-18:1) <=> triglyceride (1-16:1, 2-16:1, 3-18:1) + 1-acylglycerophosphocholine (16:1) | endoplasmic reticulum membrane | 2.3.1.158 | LRO1 [YNR008W] | 22345606
PC (1-18:0, 2-18:1) diacylglycerol (1-16:1, 2-16:1) acyltransferase, ER membrane | diglyceride (1-16:1, 2-16:1) + phosphatidylcholine (1-18:0, 2-18:1) <=> triglyceride (1-16:1, 2-16:1, 3-18:1) + 1-acylglycerophosphocholine (18:0) | endoplasmic reticulum membrane | 2.3.1.158 | LRO1 [YNR008W] | 22345606
PC (1-18:0, 2-16:1) diacylglycerol (1-18:0, 2-16:1) acyltransferase, ER membrane | diglyceride (1-18:0, 2-16:1) + phosphatidylcholine (1-18:0, 2-16:1) <=> triglyceride (1-18:0, 2-16:1, 3-16:1) + 1-acylglycerophosphocholine (18:0) | endoplasmic reticulum membrane | 2.3.1.158 | LRO1 [YNR008W] | 22345606
PE (1-16:0, 2-16:1) diacylglycerol (1-18:0, 2-16:1) acyltransferase, ER membrane | diglyceride (1-18:0, 2-16:1) + phosphatidylethanolamine (1-16:0, 2-16:1) <=> triglyceride (1-18:0, 2-16:1, 3-16:1) + 1-acylglycerophosphoethanolamine (16:0) | endoplasmic reticulum membrane | 2.3.1.158 | LRO1 [YNR008W] | 22345606
PE (1-16:1, 2-16:1) diacylglycerol (1-18:0, 2-16:1) acyltransferase, ER membrane | diglyceride (1-18:0, 2-16:1) + phosphatidylethanolamine (1-16:1, 2-16:1) <=> triglyceride (1-18:0, 2-16:1, 3-16:1) + 1-acylglycerophosphoethanolamine (16:1) | endoplasmic reticulum membrane | 2.3.1.158 | LRO1 [YNR008W] | 22345606
PE (1-18:0, 2-16:1) diacylglycerol (1-18:0, 2-16:1) acyltransferase, ER membrane | diglyceride (1-18:0, 2-16:1) + phosphatidylethanolamine (1-18:0, 2-16:1) <=> triglyceride (1-18:0, 2-16:1, 3-16:1) + 1-acylglycerophosphoethanolamine (18:0) | endoplasmic reticulum membrane | 2.3.1.158 | LRO1 [YNR008W] | 22345606
PE (1-18:1, 2-16:1) diacylglycerol (1-18:0, 2-16:1) acyltransferase, ER membrane | diglyceride (1-18:0, 2-16:1) + phosphatidylethanolamine (1-18:1, 2-16:1) <=> triglyceride (1-18:0, 2-16:1, 3-16:1) + 1-acylglycerophosphoethanolamine (18:1) | endoplasmic reticulum membrane | 2.3.1.158 | LRO1 [YNR008W] | 22345606
PC (1-16:0, 2-16:1) diacylglycerol (1-18:0, 2-16:1) acyltransferase, ER membrane | diglyceride (1-18:0, 2-16:1) + phosphatidylcholine (1-16:0, 2-16:1) <=> triglyceride (1-18:0, 2-16:1, 3-16:1) + 1-acylglycerophosphocholine (16:0) | endoplasmic reticulum membrane | 2.3.1.158 | LRO1 [YNR008W] | 22345606
PC (1-16:1, 2-16:1) diacylglycerol (1-18:0, 2-16:1) acyltransferase, ER membrane | diglyceride (1-18:0, 2-16:1) + phosphatidylcholine (1-16:1, 2-16:1) <=> triglyceride (1-18:0, 2-16:1, 3-16:1) + 1-acylglycerophosphocholine (16:1) | endoplasmic reticulum membrane | 2.3.1.158 | LRO1 [YNR008W] | 22345606
PC (1-18:1, 2-16:1) diacylglycerol (1-18:0, 2-16:1) acyltransferase, ER membrane | diglyceride (1-18:0, 2-16:1) + phosphatidylcholine (1-18:1, 2-16:1) <=> triglyceride (1-18:0, 2-16:1, 3-16:1) + 1-acylglycerophosphocholine (18:1) | endoplasmic reticulum membrane | 2.3.1.158 | LRO1 [YNR008W] | 22345606
PC (1-18:1, 2-18:1) diacylglycerol (1-18:0, 2-16:1) acyltransferase, ER membrane | diglyceride (1-18:0, 2-16:1) + phosphatidylcholine (1-18:1, 2-18:1) <=> triglyceride (1-18:0, 2-16:1, 3-18:1) + 1-acylglycerophosphocholine (18:1) | endoplasmic reticulum membrane | 2.3.1.158 | LRO1 [YNR008W] | 22345606
PE (1-16:0, 2-18:1) diacylglycerol (1-18:0, 2-16:1) acyltransferase, ER membrane | diglyceride (1-18:0, 2-16:1) + phosphatidylethanolamine (1-16:0, 2-18:1) <=> triglyceride (1-18:0, 2-16:1, 3-18:1) + 1-acylglycerophosphoethanolamine (16:0) | endoplasmic reticulum membrane | 2.3.1.158 | LRO1 [YNR008W] | 22345606
PE (1-16:1, 2-18:1) diacylglycerol (1-18:0, 2-16:1) acyltransferase, ER membrane | diglyceride (1-18:0, 2-16:1) + phosphatidylethanolamine (1-16:1, 2-18:1) <=> triglyceride (1-18:0, 2-16:1, 3-18:1) + 1-acylglycerophosphoethanolamine (16:1) | endoplasmic reticulum membrane | 2.3.1.158 | LRO1 [YNR008W] | 22345606
PE (1-18:0, 2-18:1) diacylglycerol (1-18:0, 2-16:1) acyltransferase, ER membrane | diglyceride (1-18:0, 2-16:1) + phosphatidylethanolamine (1-18:0, 2-18:1) <=> triglyceride (1-18:0, 2-16:1, 3-18:1) + 1-acylglycerophosphoethanolamine (18:0) | endoplasmic reticulum membrane | 2.3.1.158 | LRO1 [YNR008W] | 22345606
PE (1-18:1, 2-18:1) diacylglycerol (1-18:0, 2-16:1) acyltransferase, ER membrane | diglyceride (1-18:0, 2-16:1) + phosphatidylethanolamine (1-18:1, 2-18:1) <=> triglyceride (1-18:0, 2-16:1, 3-18:1) + 1-acylglycerophosphoethanolamine (18:1) | endoplasmic reticulum membrane | 2.3.1.158 | LRO1 [YNR008W] | 22345606
PC (1-16:0, 2-18:1) diacylglycerol (1-18:0, 2-16:1) acyltransferase, ER membrane | diglyceride (1-18:0, 2-16:1) + phosphatidylcholine (1-16:0, 2-18:1) <=> triglyceride (1-18:0, 2-16:1, 3-18:1) + 1-acylglycerophosphocholine (16:0) | endoplasmic reticulum membrane | 2.3.1.158 | LRO1 [YNR008W] | 22345606
PC (1-16:1, 2-18:1) diacylglycerol (1-18:0, 2-16:1) acyltransferase, ER membrane | diglyceride (1-18:0, 2-16:1) + phosphatidylcholine (1-16:1, 2-18:1) <=> triglyceride (1-18:0, 2-16:1, 3-18:1) + 1-acylglycerophosphocholine (16:1) | endoplasmic reticulum membrane | 2.3.1.158 | LRO1 [YNR008W] | 22345606
PC (1-18:0, 2-18:1) diacylglycerol (1-18:0, 2-16:1) acyltransferase, ER membrane | diglyceride (1-18:0, 2-16:1) + phosphatidylcholine (1-18:0, 2-18:1) <=> triglyceride (1-18:0, 2-16:1, 3-18:1) + 1-acylglycerophosphocholine (18:0) | endoplasmic reticulum membrane | 2.3.1.158 | LRO1 [YNR008W] | 22345606
PC (1-18:0, 2-16:1) diacylglycerol (1-18:1, 2-16:1) acyltransferase, ER membrane | diglyceride (1-18:1, 2-16:1) + phosphatidylcholine (1-18:0, 2-16:1) <=> triglyceride (1-18:1, 2-16:1, 3-16:1) + 1-acylglycerophosphocholine (18:0) | endoplasmic reticulum membrane | 2.3.1.158 | LRO1 [YNR008W] | 22345606
PE (1-16:0, 2-16:1) diacylglycerol (1-18:1, 2-16:1) acyltransferase, ER membrane | diglyceride (1-18:1, 2-16:1) + phosphatidylethanolamine (1-16:0, 2-16:1) <=> triglyceride (1-18:1, 2-16:1, 3-16:1) + 1-acylglycerophosphoethanolamine (16:0) | endoplasmic reticulum membrane | 2.3.1.158 | LRO1 [YNR008W] | 22345606
PE (1-16:1, 2-16:1) diacylglycerol (1-18:1, 2-16:1) acyltransferase, ER membrane | diglyceride (1-18:1, 2-16:1) + phosphatidylethanolamine (1-16:1, 2-16:1) <=> triglyceride (1-18:1, 2-16:1, 3-16:1) + 1-acylglycerophosphoethanolamine (16:1) | endoplasmic reticulum membrane | 2.3.1.158 | LRO1 [YNR008W] | 22345606
PE (1-18:0, 2-16:1) diacylglycerol (1-18:1, 2-16:1) acyltransferase, ER membrane | diglyceride (1-18:1, 2-16:1) + phosphatidylethanolamine (1-18:0, 2-16:1) <=> triglyceride (1-18:1, 2-16:1, 3-16:1) + 1-acylglycerophosphoethanolamine (18:0) | endoplasmic reticulum membrane | 2.3.1.158 | LRO1 [YNR008W] | 22345606
PE (1-18:1, 2-16:1) diacylglycerol (1-18:1, 2-16:1) acyltransferase, ER membrane | diglyceride (1-18:1, 2-16:1) + phosphatidylethanolamine (1-18:1, 2-16:1) <=> triglyceride (1-18:1, 2-16:1, 3-16:1) + 1-acylglycerophosphoethanolamine (18:1) | endoplasmic reticulum membrane | 2.3.1.158 | LRO1 [YNR008W] | 22345606
PC (1-16:0, 2-16:1) diacylglycerol (1-18:1, 2-16:1) acyltransferase, ER membrane | diglyceride (1-18:1, 2-16:1) + phosphatidylcholine (1-16:0, 2-16:1) <=> triglyceride (1-18:1, 2-16:1, 3-16:1) + 1-acylglycerophosphocholine (16:0) | endoplasmic reticulum membrane | 2.3.1.158 | LRO1 [YNR008W] | 22345606
PC (1-16:1, 2-16:1) diacylglycerol (1-18:1, 2-16:1) acyltransferase, ER membrane | diglyceride (1-18:1, 2-16:1) + phosphatidylcholine (1-16:1, 2-16:1) <=> triglyceride (1-18:1, 2-16:1, 3-16:1) + 1-acylglycerophosphocholine (16:1) | endoplasmic reticulum membrane | 2.3.1.158 | LRO1 [YNR008W] | 22345606
PC (1-18:1, 2-16:1) diacylglycerol (1-18:1, 2-16:1) acyltransferase, ER membrane | diglyceride (1-18:1, 2-16:1) + phosphatidylcholine (1-18:1, 2-16:1) <=> triglyceride (1-18:1, 2-16:1, 3-16:1) + 1-acylglycerophosphocholine (18:1) | endoplasmic reticulum membrane | 2.3.1.158 | LRO1 [YNR008W] | 22345606
PC (1-18:1, 2-18:1) diacylglycerol (1-18:1, 2-16:1) acyltransferase, ER membrane | diglyceride (1-18:1, 2-16:1) + phosphatidylcholine (1-18:1, 2-18:1) <=> triglyceride (1-18:1, 2-16:1, 3-18:1) + 1-acylglycerophosphocholine (18:1) | endoplasmic reticulum membrane | 2.3.1.158 | LRO1 [YNR008W] | 22345606
PE (1-16:0, 2-18:1) diacylglycerol (1-18:1, 2-16:1) acyltransferase, ER membrane | diglyceride (1-18:1, 2-16:1) + phosphatidylethanolamine (1-16:0, 2-18:1) <=> triglyceride (1-18:1, 2-16:1, 3-18:1) + 1-acylglycerophosphoethanolamine (16:0) | endoplasmic reticulum membrane | 2.3.1.158 | LRO1 [YNR008W] | 22345606
PE (1-16:1, 2-18:1) diacylglycerol (1-18:1, 2-16:1) acyltransferase, ER membrane | diglyceride (1-18:1, 2-16:1) + phosphatidylethanolamine (1-16:1, 2-18:1) <=> triglyceride (1-18:1, 2-16:1, 3-18:1) + 1-acylglycerophosphoethanolamine (16:1) | endoplasmic reticulum membrane | 2.3.1.158 | LRO1 [YNR008W] | 22345606
PE (1-18:0, 2-18:1) diacylglycerol (1-18:1, 2-16:1) acyltransferase, ER membrane | diglyceride (1-18:1, 2-16:1) + phosphatidylethanolamine (1-18:0, 2-18:1) <=> triglyceride (1-18:1, 2-16:1, 3-18:1) + 1-acylglycerophosphoethanolamine (18:0) | endoplasmic reticulum membrane | 2.3.1.158 | LRO1 [YNR008W] | 22345606
PE (1-18:1, 2-18:1) diacylglycerol (1-18:1, 2-16:1) acyltransferase, ER membrane | diglyceride (1-18:1, 2-16:1) + phosphatidylethanolamine (1-18:1, 2-18:1) <=> triglyceride (1-18:1, 2-16:1, 3-18:1) + 1-acylglycerophosphoethanolamine (18:1) | endoplasmic reticulum membrane | 2.3.1.158 | LRO1 [YNR008W] | 22345606
PC (1-16:0, 2-18:1) diacylglycerol (1-18:1, 2-16:1) acyltransferase, ER membrane | diglyceride (1-18:1, 2-16:1) + phosphatidylcholine (1-16:0, 2-18:1) <=> triglyceride (1-18:1, 2-16:1, 3-18:1) + 1-acylglycerophosphocholine (16:0) | endoplasmic reticulum membrane | 2.3.1.158 | LRO1 [YNR008W] | 22345606
PC (1-16:1, 2-18:1) diacylglycerol (1-18:1, 2-16:1) acyltransferase, ER membrane | diglyceride (1-18:1, 2-16:1) + phosphatidylcholine (1-16:1, 2-18:1) <=> triglyceride (1-18:1, 2-16:1, 3-18:1) + 1-acylglycerophosphocholine (16:1) | endoplasmic reticulum membrane | 2.3.1.158 | LRO1 [YNR008W] | 22345606
PC (1-18:0, 2-18:1) diacylglycerol (1-18:1, 2-16:1) acyltransferase, ER membrane | diglyceride (1-18:1, 2-16:1) + phosphatidylcholine (1-18:0, 2-18:1) <=> triglyceride (1-18:1, 2-16:1, 3-18:1) + 1-acylglycerophosphocholine (18:0) | endoplasmic reticulum membrane | 2.3.1.158 | LRO1 [YNR008W] | 22345606
PC (1-18:0, 2-16:1) diacylglycerol (1-16:0, 2-18:1) acyltransferase, ER membrane | diglyceride (1-16:0, 2-18:1) + phosphatidylcholine (1-18:0, 2-16:1) <=> triglyceride (1-16:0, 2-18:1, 3-16:1) + 1-acylglycerophosphocholine (18:0) | endoplasmic reticulum membrane | 2.3.1.158 | LRO1 [YNR008W] | 22345606
PE (1-16:0, 2-16:1) diacylglycerol (1-16:0, 2-18:1) acyltransferase, ER membrane | diglyceride (1-16:0, 2-18:1) + phosphatidylethanolamine (1-16:0, 2-16:1) <=> triglyceride (1-16:0, 2-18:1, 3-16:1) + 1-acylglycerophosphoethanolamine (16:0) | endoplasmic reticulum membrane | 2.3.1.158 | LRO1 [YNR008W] | 22345606
PE (1-16:1, 2-16:1) diacylglycerol (1-16:0, 2-18:1) acyltransferase, ER membrane | diglyceride (1-16:0, 2-18:1) + phosphatidylethanolamine (1-16:1, 2-16:1) <=> triglyceride (1-16:0, 2-18:1, 3-16:1) + 1-acylglycerophosphoethanolamine (16:1) | endoplasmic reticulum membrane | 2.3.1.158 | LRO1 [YNR008W] | 22345606
PE (1-18:0, 2-16:1) diacylglycerol (1-16:0, 2-18:1) acyltransferase, ER membrane | diglyceride (1-16:0, 2-18:1) + phosphatidylethanolamine (1-18:0, 2-16:1) <=> triglyceride (1-16:0, 2-18:1, 3-16:1) + 1-acylglycerophosphoethanolamine (18:0) | endoplasmic reticulum membrane | 2.3.1.158 | LRO1 [YNR008W] | 22345606
PE (1-18:1, 2-16:1) diacylglycerol (1-16:0, 2-18:1) acyltransferase, ER membrane | diglyceride (1-16:0, 2-18:1) + phosphatidylethanolamine (1-18:1, 2-16:1) <=> triglyceride (1-16:0, 2-18:1, 3-16:1) + 1-acylglycerophosphoethanolamine (18:1) | endoplasmic reticulum membrane | 2.3.1.158 | LRO1 [YNR008W] | 22345606
PC (1-16:0, 2-16:1) diacylglycerol (1-16:0, 2-18:1) acyltransferase, ER membrane | diglyceride (1-16:0, 2-18:1) + phosphatidylcholine (1-16:0, 2-16:1) <=> triglyceride (1-16:0, 2-18:1, 3-16:1) + 1-acylglycerophosphocholine (16:0) | endoplasmic reticulum membrane | 2.3.1.158 | LRO1 [YNR008W] | 22345606
PC (1-16:1, 2-16:1) diacylglycerol (1-16:0, 2-18:1) acyltransferase, ER membrane | diglyceride (1-16:0, 2-18:1) + phosphatidylcholine (1-16:1, 2-16:1) <=> triglyceride (1-16:0, 2-18:1, 3-16:1) + 1-acylglycerophosphocholine (16:1) | endoplasmic reticulum membrane | 2.3.1.158 | LRO1 [YNR008W] | 22345606
PC (1-18:1, 2-16:1) diacylglycerol (1-16:0, 2-18:1) acyltransferase, ER membrane | diglyceride (1-16:0, 2-18:1) + phosphatidylcholine (1-18:1, 2-16:1) <=> triglyceride (1-16:0, 2-18:1, 3-16:1) + 1-acylglycerophosphocholine (18:1) | endoplasmic reticulum membrane | 2.3.1.158 | LRO1 [YNR008W] | 22345606
PC (1-18:1, 2-18:1) diacylglycerol (1-16:0, 2-18:1) acyltransferase, ER membrane | diglyceride (1-16:0, 2-18:1) + phosphatidylcholine (1-18:1, 2-18:1) <=> triglyceride (1-16:0, 2-18:1, 3-18:1) + 1-acylglycerophosphocholine (18:1) | endoplasmic reticulum membrane | 2.3.1.158 | LRO1 [YNR008W] | 22345606
PE (1-16:0, 2-18:1) diacylglycerol (1-16:0, 2-18:1) acyltransferase, ER membrane | diglyceride (1-16:0, 2-18:1) + phosphatidylethanolamine (1-16:0, 2-18:1) <=> triglyceride (1-16:0, 2-18:1, 3-18:1) + 1-acylglycerophosphoethanolamine (16:0) | endoplasmic reticulum membrane | 2.3.1.158 | LRO1 [YNR008W] | 22345606
PE (1-16:1, 2-18:1) diacylglycerol (1-16:0, 2-18:1) acyltransferase, ER membrane | diglyceride (1-16:0, 2-18:1) + phosphatidylethanolamine (1-16:1, 2-18:1) <=> triglyceride (1-16:0, 2-18:1, 3-18:1) + 1-acylglycerophosphoethanolamine (16:1) | endoplasmic reticulum membrane | 2.3.1.158 | LRO1 [YNR008W] | 22345606
PE (1-18:0, 2-18:1) diacylglycerol (1-16:0, 2-18:1) acyltransferase, ER membrane | diglyceride (1-16:0, 2-18:1) + phosphatidylethanolamine (1-18:0, 2-18:1) <=> triglyceride (1-16:0, 2-18:1, 3-18:1) + 1-acylglycerophosphoethanolamine (18:0) | endoplasmic reticulum membrane | 2.3.1.158 | LRO1 [YNR008W] | 22345606
PE (1-18:1, 2-18:1) diacylglycerol (1-16:0, 2-18:1) acyltransferase, ER membrane | diglyceride (1-16:0, 2-18:1) + phosphatidylethanolamine (1-18:1, 2-18:1) <=> triglyceride (1-16:0, 2-18:1, 3-18:1) + 1-acylglycerophosphoethanolamine (18:1) | endoplasmic reticulum membrane | 2.3.1.158 | LRO1 [YNR008W] | 22345606
PC (1-16:0, 2-18:1) diacylglycerol (1-16:0, 2-18:1) acyltransferase, ER membrane | diglyceride (1-16:0, 2-18:1) + phosphatidylcholine (1-16:0, 2-18:1) <=> triglyceride (1-16:0, 2-18:1, 3-18:1) + 1-acylglycerophosphocholine (16:0) | endoplasmic reticulum membrane | 2.3.1.158 | LRO1 [YNR008W] | 22345606
PC (1-16:1, 2-18:1) diacylglycerol (1-16:0, 2-18:1) acyltransferase, ER membrane | diglyceride (1-16:0, 2-18:1) + phosphatidylcholine (1-16:1, 2-18:1) <=> triglyceride (1-16:0, 2-18:1, 3-18:1) + 1-acylglycerophosphocholine (16:1) | endoplasmic reticulum membrane | 2.3.1.158 | LRO1 [YNR008W] | 22345606
PC (1-18:0, 2-18:1) diacylglycerol (1-16:0, 2-18:1) acyltransferase, ER membrane | diglyceride (1-16:0, 2-18:1) + phosphatidylcholine (1-18:0, 2-18:1) <=> triglyceride (1-16:0, 2-18:1, 3-18:1) + 1-acylglycerophosphocholine (18:0) | endoplasmic reticulum membrane | 2.3.1.158 | LRO1 [YNR008W] | 22345606
PC (1-18:0, 2-16:1) diacylglycerol (1-16:1, 2-18:1) acyltransferase, ER membrane | diglyceride (1-16:1, 2-18:1) + phosphatidylcholine (1-18:0, 2-16:1) <=> triglyceride (1-16:1, 2-18:1, 3-16:1) + 1-acylglycerophosphocholine (18:0) | endoplasmic reticulum membrane | 2.3.1.158 | LRO1 [YNR008W] | 22345606
PE (1-16:0, 2-16:1) diacylglycerol (1-16:1, 2-18:1) acyltransferase, ER membrane | diglyceride (1-16:1, 2-18:1) + phosphatidylethanolamine (1-16:0, 2-16:1) <=> triglyceride (1-16:1, 2-18:1, 3-16:1) + 1-acylglycerophosphoethanolamine (16:0) | endoplasmic reticulum membrane | 2.3.1.158 | LRO1 [YNR008W] | 22345606
PE (1-16:1, 2-16:1) diacylglycerol (1-16:1, 2-18:1) acyltransferase, ER membrane | diglyceride (1-16:1, 2-18:1) + phosphatidylethanolamine (1-16:1, 2-16:1) <=> triglyceride (1-16:1, 2-18:1, 3-16:1) + 1-acylglycerophosphoethanolamine (16:1) | endoplasmic reticulum membrane | 2.3.1.158 | LRO1 [YNR008W] | 22345606
PE (1-18:0, 2-16:1) diacylglycerol (1-16:1, 2-18:1) acyltransferase, ER membrane | diglyceride (1-16:1, 2-18:1) + phosphatidylethanolamine (1-18:0, 2-16:1) <=> triglyceride (1-16:1, 2-18:1, 3-16:1) + 1-acylglycerophosphoethanolamine (18:0) | endoplasmic reticulum membrane | 2.3.1.158 | LRO1 [YNR008W] | 22345606
PE (1-18:1, 2-16:1) diacylglycerol (1-16:1, 2-18:1) acyltransferase, ER membrane | diglyceride (1-16:1, 2-18:1) + phosphatidylethanolamine (1-18:1, 2-16:1) <=> triglyceride (1-16:1, 2-18:1, 3-16:1) + 1-acylglycerophosphoethanolamine (18:1) | endoplasmic reticulum membrane | 2.3.1.158 | LRO1 [YNR008W] | 22345606
PC (1-16:0, 2-16:1) diacylglycerol (1-16:1, 2-18:1) acyltransferase, ER membrane | diglyceride (1-16:1, 2-18:1) + phosphatidylcholine (1-16:0, 2-16:1) <=> triglyceride (1-16:1, 2-18:1, 3-16:1) + 1-acylglycerophosphocholine (16:0) | endoplasmic reticulum membrane | 2.3.1.158 | LRO1 [YNR008W] | 22345606
PC (1-16:1, 2-16:1) diacylglycerol (1-16:1, 2-18:1) acyltransferase, ER membrane | diglyceride (1-16:1, 2-18:1) + phosphatidylcholine (1-16:1, 2-16:1) <=> triglyceride (1-16:1, 2-18:1, 3-16:1) + 1-acylglycerophosphocholine (16:1) | endoplasmic reticulum membrane | 2.3.1.158 | LRO1 [YNR008W] | 22345606
PC (1-18:1, 2-16:1) diacylglycerol (1-16:1, 2-18:1) acyltransferase, ER membrane | diglyceride (1-16:1, 2-18:1) + phosphatidylcholine (1-18:1, 2-16:1) <=> triglyceride (1-16:1, 2-18:1, 3-16:1) + 1-acylglycerophosphocholine (18:1) | endoplasmic reticulum membrane | 2.3.1.158 | LRO1 [YNR008W] | 22345606
PC (1-18:1, 2-18:1) diacylglycerol (1-16:1, 2-18:1) acyltransferase, ER membrane | diglyceride (1-16:1, 2-18:1) + phosphatidylcholine (1-18:1, 2-18:1) <=> triglyceride (1-16:1, 2-18:1, 3-18:1) + 1-acylglycerophosphocholine (18:1) | endoplasmic reticulum membrane | 2.3.1.158 | LRO1 [YNR008W] | 22345606
PE (1-16:0, 2-18:1) diacylglycerol (1-16:1, 2-18:1) acyltransferase, ER membrane | diglyceride (1-16:1, 2-18:1) + phosphatidylethanolamine (1-16:0, 2-18:1) <=> triglyceride (1-16:1, 2-18:1, 3-18:1) + 1-acylglycerophosphoethanolamine (16:0) | endoplasmic reticulum membrane | 2.3.1.158 | LRO1 [YNR008W] | 22345606
PE (1-16:1, 2-18:1) diacylglycerol (1-16:1, 2-18:1) acyltransferase, ER membrane | diglyceride (1-16:1, 2-18:1) + phosphatidylethanolamine (1-16:1, 2-18:1) <=> triglyceride (1-16:1, 2-18:1, 3-18:1) + 1-acylglycerophosphoethanolamine (16:1) | endoplasmic reticulum membrane | 2.3.1.158 | LRO1 [YNR008W] | 22345606

Subsystem: Glycerolipid metabolism